One subsystem of AGORA2 Helicobacter pylori NQ352, a genome-scale metabolic model of Helicobacter pylori NQ352, version 2.01: 18 reactions and 2 genes.
Reactions are grouped by the subsystem they have in other AGORA2 strains.

reaction | equation | compartment | EC | gene rule | PMID
Hydrolysis of L-alanyl-L-aspartate | L-alanyl-L-aspartate + H2O <=> L-alanine + L-aspartate | cytoplasm | 3.4.11.23 | HPNQ352_RS00365 or HPNQ352_RS03685 | -
Hydrolysis of L-alanyl-L-glutamine | L-alanyl-L-glutamine + H2O <=> L-alanine + L-glutamine | cytoplasm | 3.4.11.23 | HPNQ352_RS00365 or HPNQ352_RS03685 | -
Hydrolysis of L-alanyl-L-glutamate | L-alanyl-L-glutamate + H2O <=> L-alanine + L-glutamate | cytoplasm | 3.4.11.23 | HPNQ352_RS00365 or HPNQ352_RS03685 | -
Hydrolysis of L-alanylglycine | L-alanylglycine + H2O <=> L-alanine + Glycine | cytoplasm | 3.4.11.23 | HPNQ352_RS00365 or HPNQ352_RS03685 | -
Hydrolysis of L-alanyl-L-histidine | L-alanyl-L-histidine + H2O <=> L-alanine + L-histidine | cytoplasm | 3.4.11.23 | HPNQ352_RS00365 or HPNQ352_RS03685 | -
Hydrolysis of L-alanyl-L-leucine | L-alanyl-L-leucine + H2O <=> L-alanine + L-leucine | cytoplasm | 3.4.11.23 | HPNQ352_RS00365 or HPNQ352_RS03685 | -
Hydrolysis of L-alanyl-L-threonine | L-alanyl-L-threonine + H2O <=> L-alanine + L-threonine | cytoplasm | 3.4.11.23 | HPNQ352_RS00365 or HPNQ352_RS03685 | -
Hydrolysis of L-methionyl-L-alanine | H2O + L-methionyl-L-alanine <=> L-alanine + L-methionine | cytoplasm | 3.4.11.23 | HPNQ352_RS00365 or HPNQ352_RS03685 | -
Hydrolysis of Glycyl-L-methionine | Glycyl-L-methionine + H2O <=> Glycine + L-methionine | cytoplasm | 3.4.11.23 | HPNQ352_RS00365 or HPNQ352_RS03685 | -
Hydrolysis of Glycyl-L-asparagine | Glycyl-L-asparagine + H2O <=> L-asparagine + Glycine | cytoplasm | 3.4.11.23 | HPNQ352_RS00365 or HPNQ352_RS03685 | -
Hydrolysis of Glycyl-L-aspartate | Glycyl-L-aspartate + H2O <=> L-aspartate + Glycine | cytoplasm | 3.4.11.23 | HPNQ352_RS00365 or HPNQ352_RS03685 | -
Hydrolysis of Glycyl-L-glutamine | Glycyl-L-glutamine + H2O <=> L-glutamine + Glycine | cytoplasm | 3.4.11.23 | HPNQ352_RS00365 or HPNQ352_RS03685 | -
Hydrolysis of Glycyl-L-glutamate | Glycyl-L-glutamate + H2O <=> L-glutamate + Glycine | cytoplasm | 3.4.11.23 | HPNQ352_RS00365 or HPNQ352_RS03685 | -
Hydrolysis of Glycylleucine | Glycylleucine + H2O <=> Glycine + L-leucine | cytoplasm | 3.4.11.2 | HPNQ352_RS00365 or HPNQ352_RS03685 | -
Hydrolysis of Glycylphenylalanine | Glycylphenylalanine + H2O <=> Glycine + L-phenylalanine | cytoplasm | 3.4.11.2 | HPNQ352_RS00365 or HPNQ352_RS03685 | -
Hydrolysis of Prolylglycine | Glycylproline + H2O <=> Glycine + L-proline | cytoplasm | 3.4.13.18 | HPNQ352_RS00365 or HPNQ352_RS03685 | -
Hydrolysis of Glycyl-L-tyrosine | Glycyl-L-tyrosine + H2O <=> Glycine + L-tyrosine | cytoplasm | 3.4.11.23 | HPNQ352_RS00365 or HPNQ352_RS03685 | -
Gly-Cys aminopeptidase | Gly-Cys + H2O => L-cysteine + Glycine | cytoplasm | - | HPNQ352_RS00365 or HPNQ352_RS03685 | -

Genes: HPNQ352_RS00365, HPNQ352_RS03685

Subsystem: Peptide metabolism